Nucleotide Salvage Pathway in Model Exported from COBRA Toolbox
Subsystem of Lreu_ra_te (Lactobacillus_reuteri_MM41A_GEM), a genome-scale metabolic model of Model Exported from COBRA Toolbox. It holds 49 reactions and 20 genes.
The model file names no subsystems; reactions are grouped by the subsystem or pathway that their identifiers have in BiGG, VMH, KEGG or MetaCyc, so a group may be only a fragment of its pathway.

1. adenylate kinase, EC 2.7.4.3
   ATP(4-) + AMP ⇌ 2 ADP  (cytosol)
   Genes: MBLCLPDI_01614
   Note: Included by getModelFromHomology

2. cytidine kinase ATP, EC 2.7.1.213, 2.7.1.48
   ATP(4-) + Cytidine → H+ + ADP + CMP  (cytosol)
   Genes: MBLCLPDI_01350
   Note: Included by getModelFromHomology

3. cytidine kinase GTP, EC 2.7.1.213, 2.7.1.48
   GTP + Cytidine → H+ + GDP + CMP  (cytosol)
   Genes: MBLCLPDI_01350
   Note: Included by getModelFromHomology

4. cytidylate kinase CMP, EC 2.7.4.14, 2.7.4.25
   ATP(4-) + CMP ⇌ ADP + CDP  (cytosol)
   Genes: MBLCLPDI_00850
   Note: Included by getModelFromHomology

5. ribonucleoside diphosphate reductase CDP, EC 1.17.4.1
   CDP + Reduced thioredoxin → H2O + dCDP + Oxidized thioredoxin  (cytosol)
   Genes: MBLCLPDI_00351 and MBLCLPDI_00352
   Note: Included by getModelFromHomology

6. cytidylate kinase dCMP, EC 2.7.4.13, 2.7.4.14, 2.7.4.25
   ATP(4-) + dCMP ⇌ ADP + dCDP  (cytosol)
   Genes: MBLCLPDI_00850
   Note: Included by getModelFromHomology

7. guanylate kinase GMPATP, EC 2.7.4.8
   ATP(4-) + GMP ⇌ ADP + GDP  (cytosol)
   Genes: MBLCLPDI_01308
   Note: Included by getModelFromHomology

8. Inosine hydrolase, EC 3.2.2.1, 3.2.2.2, 3.2.2.8
   H2O + Inosine → Hypoxanthine + D-Ribose  (cytosol)
   Genes: MBLCLPDI_01814 or MBLCLPDI_00108
   Note: Included by getModelFromHomology

9. ribonucleoside diphosphate reductase ADP, EC 1.17.4.1
   ADP + Reduced thioredoxin → H2O + dADP + Oxidized thioredoxin  (cytosol)
   Genes: MBLCLPDI_00351 and MBLCLPDI_00352
   Note: Included by getModelFromHomology

10. ribonucleoside diphosphate reductase GDP, EC 1.17.4.1
   GDP + Reduced thioredoxin → H2O + dGDP + Oxidized thioredoxin  (cytosol)
   Genes: MBLCLPDI_00351 and MBLCLPDI_00352
   Note: Included by getModelFromHomology

11. ribonucleoside diphosphate reductase UDP, EC 1.17.4.1
   UDP + Reduced thioredoxin → H2O + dUDP + Oxidized thioredoxin  (cytosol)
   Genes: MBLCLPDI_00351 and MBLCLPDI_00352
   Note: Included by getModelFromHomology

12. ribonucleoside triphosphate reductase ATP, EC 1.17.4.2
   ATP(4-) + Reduced thioredoxin → H2O + dATP + Oxidized thioredoxin  (cytosol)
   Genes: MBLCLPDI_01454
   Note: Included by getModelFromHomology

13. ribonucleoside triphosphate reductase GTP, EC 1.17.4.2
   GTP + Reduced thioredoxin → H2O + dGTP + Oxidized thioredoxin  (cytosol)
   Genes: MBLCLPDI_01454
   Note: Included by getModelFromHomology

14. ribonucleoside triphosphate reductase CTP, EC 1.17.4.2
   CTP + Reduced thioredoxin → H2O + dCTP + Oxidized thioredoxin  (cytosol)
   Genes: MBLCLPDI_01454
   Note: Included by getModelFromHomology

15. ribonucleoside triphosphate reductase UTP, EC 1.17.4.2
   UTP + Reduced thioredoxin → H2O + dUTP + Oxidized thioredoxin  (cytosol)
   Genes: MBLCLPDI_01454
   Note: Included by getModelFromHomology

16. thymidylate synthase, EC 2.1.1.45
   dUMP + 5,10-Methylenetetrahydrofolate → 7,8-Dihydrofolate + dTMP  (cytosol)
   Genes: MBLCLPDI_00857
   Note: Included by getModelFromHomology

17. uracil phosphoribosyltransferase, EC 2.4.2.9
   5-Phospho-alpha-D-ribose 1-diphosphate + Uracil → UMP + Diphosphate  (cytosol)
   Genes: MBLCLPDI_00505
   Note: Included by getModelFromHomology

18. uridine kinase ATPUridine, EC 2.7.1.213, 2.7.1.48
   ATP(4-) + Uridine → H+ + ADP + UMP  (cytosol)
   Genes: MBLCLPDI_01350
   Note: Included by getModelFromHomology

19. uridine kinase GTPUridine, EC 2.7.1.48
   GTP + Uridine → H+ + UMP + GDP  (cytosol)
   Genes: MBLCLPDI_01350
   Note: Included by getModelFromHomology

20. Xanthosine hydrolase, EC 3.2.2.1
   H2O + Xanthosine → D-Ribose + Xanthine  (cytosol)
   Genes: MBLCLPDI_01814 or MBLCLPDI_00108
   Note: Included by getModelFromHomology

21. Deoxyadenylate kinase, EC 2.7.4.11, 2.7.4.13, 2.7.4.3
   ATP + DAMP ⇌ ADP + DADP  (cytosol)
   Genes: MBLCLPDI_01614
   Note: Included by getModelFromHomology

22. Nucleoside-diphosphate kinase (ATP:dADP), EC 2.7.4.6
   ATP + DADP ⇌ ADP + DATP  (cytosol)
   Genes: MBLCLPDI_01614
   Note: Included by getModelFromHomology

23. DTMP kinase, EC 2.7.4.12, 2.7.4.13, 2.7.4.9
   ATP + DTMP ⇌ ADP + DTDP  (cytosol)
   Genes: MBLCLPDI_00359
   Note: Included by getModelFromHomology

24. Nucleoside-diphosphate kinase (ATP:dTDP), EC 2.7.4.6
   ATP + DTDP ⇌ ADP + DTTP  (cytosol)
   Genes: MBLCLPDI_01614
   Note: Included by getModelFromHomology

25. Nucleoside-diphosphate kinase (ATP:GDP), EC 2.7.4.6
   ATP + GDP ⇌ ADP + GTP  (cytosol)
   Genes: MBLCLPDI_00839
   Note: Included by getModelFromHomology

26. Nucleoside-diphosphate kinase (ATP:CDP), EC 2.7.4.6
   ATP + CDP ⇌ ADP + CTP  (cytosol)
   Genes: MBLCLPDI_00839
   Note: Included by getModelFromHomology

27. Purine-nucleoside phosphorylase (Adenosine), EC 2.4.2.1
   Adenosine + Phosphate ⇌ Adenine + Alpha-D-Ribose 1-phosphate  (cytosol)
   Genes: MBLCLPDI_00120
   Note: Included by getModelFromHomology

28. Purine-nucleoside phosphorylase (Deoxyadenosine), EC 2.4.2.1
   Deoxyadenosine + Phosphate ⇌ 2-Deoxy-D-ribose 1-phosphate + Adenine  (cytosol)
   Genes: MBLCLPDI_00120
   Note: Included by getModelFromHomology

29. Purine-nucleoside phosphorylase (Deoxyguanosine), EC 2.4.2.1, 2.4.2.4
   Deoxyguanosine + Phosphate ⇌ 2-Deoxy-D-ribose 1-phosphate + Guanine  (cytosol)
   Genes: MBLCLPDI_00120
   Note: Included by getModelFromHomology

30. Purine-nucleoside phosphorylase (Deoxyinosine), EC 2.4.2.1, 2.4.2.4
   Deoxyinosine + Phosphate ⇌ 2-Deoxy-D-ribose 1-phosphate + Hypoxanthine  (cytosol)
   Genes: MBLCLPDI_00120
   Note: Included by getModelFromHomology

31. Thymidine phosphorylase, EC 2.4.2.2, 2.4.2.4
   Phosphate + Thymidine ⇌ 2-Deoxy-D-ribose 1-phosphate + Thymine  (cytosol)
   Genes: MBLCLPDI_00119
   Note: Included by getModelFromHomology

32. Purine-nucleoside phosphorylase (Inosine), EC 2.4.2.1, 2.4.2.15
   Inosine + Phosphate ⇌ Hypoxanthine + Alpha-D-Ribose 1-phosphate  (cytosol)
   Genes: MBLCLPDI_00120
   Note: Included by getModelFromHomology

33. Purine-nucleoside phosphorylase (Guanosine), EC 2.4.2.1, 2.4.2.15
   Guanosine + Phosphate ⇌ Guanine + Alpha-D-Ribose 1-phosphate  (cytosol)
   Genes: MBLCLPDI_00120
   Note: Included by getModelFromHomology

34. Purine-nucleoside phosphorylase (Xanthosine), EC 2.4.2.-, 2.4.2.1
   Phosphate + Xanthosine ⇌ Alpha-D-Ribose 1-phosphate + Xanthine  (cytosol)
   Genes: MBLCLPDI_00120
   Note: Included by getModelFromHomology

35. Pyrimidine-nucleoside phosphorylase (uracil), EC 2.4.2.2, 2.4.2.3
   Phosphate + Uridine ⇌ Alpha-D-Ribose 1-phosphate + Uracil  (cytosol)
   Genes: MBLCLPDI_00119
   Note: Included by getModelFromHomology

36. Dihydrouracil dehydrogenase (NAD), EC 1.3.1.1
   NAD+ + 5,6-dihydrouracil ⇌ H+ + NADH + Uracil  (cytosol)
   Genes: MBLCLPDI_01446 and MBLCLPDI_01447
   Note: Included by getModelFromHomology

37. UMP kinase, EC 2.7.4.14, 2.7.4.22, 2.7.4.4
   ATP + UMP → ADP + UDP  (cytosol)
   Genes: MBLCLPDI_00771
   Note: Included by getModelFromHomology

38. Uridylate kinase (dUMP), EC 2.7.4.13, 2.7.4.4, 2.7.4.9
   ATP + DUMP → ADP + DUDP  (cytosol)
   Genes: MBLCLPDI_00771
   Note: Included by getModelFromHomology

39. Nucleoside-diphosphate kinase (ATP:dUDP), EC 2.7.4.6
   ATP + DUDP ⇌ ADP + DUTP  (cytosol)
   Genes: MBLCLPDI_01614
   Note: Included by getModelFromHomology

40. purine nucleoside phosphatase deoxyuridine, EC 2.4.2.1, 2.4.2.2, 2.4.2.3
   phosphate + Deoxyuridine ⇌ 2-Deoxy-D-ribose 1-phosphate  (cytosol)
   Genes: MBLCLPDI_00120
   Note: Included by getModelFromHomology

41. Deoxyguanylate kinase (dGMP:ATP), EC 2.7.4.12, 2.7.4.13, 2.7.4.8
   ATP + DGMP ⇌ ADP + DGDP  (cytosol)
   Genes: MBLCLPDI_01308
   Note: Included by getModelFromHomology

42. Nucleoside-diphosphate kinase (ATP:dGDP), EC 2.7.4.6
   ATP + DGDP ⇌ ADP + DGTP  (cytosol)
   Genes: MBLCLPDI_01614
   Note: Included by getModelFromHomology

43. Adentylate kinase (ITP)
   AMP + ITP ⇌ ADP + IDP  (cytosol)
   Genes: MBLCLPDI_01614
   Note: Included by getModelFromHomology

44. Nucleoside-diphosphate kinase (ATP:dCDP), EC 2.7.4.6
   ATP + DCDP ⇌ ADP + DCTP  (cytosol)
   Genes: MBLCLPDI_01614
   Note: Included by getModelFromHomology

45. Nucleoside-diphosphate kinase (ATP:UDP), EC 2.7.4.6
   ATP + UDP ⇌ ADP + UTP  (cytosol)
   Genes: MBLCLPDI_01614
   Note: Included by getModelFromHomology

46. Cytosine deaminase, EC 3.5.4.1
   Cytosine + H2O + H+ → Ammonium + Uracil  (cytosol)
   Genes: MBLCLPDI_00276
   Note: Included by getModelFromHomology

47. Adentylate kinase (GTP), EC 2.7.4.10, 2.7.4.4
   AMP + GTP ⇌ ADP + GDP  (cytosol)
   Genes: MBLCLPDI_01614
   Note: Included by getModelFromHomology

48. Adenosine kinase, EC 2.7.1.20, 2.7.1.74
   Adenosine + ATP → ADP + AMP + H+  (cytosol)
   Genes: MBLCLPDI_01614
   Note: Included by getModelFromHomology

49. Ap4A synthetase, EC 2.7.7
   2 ATP + H+ → Diphosphate + P1,P4-Bis(5'-adenosyl) tetraphosphate  (cytosol)
   Genes: MBLCLPDI_00289
   Note: Included by getModelFromHomology

Genes: MBLCLPDI_01614, MBLCLPDI_01350, MBLCLPDI_00850, MBLCLPDI_01308, MBLCLPDI_01814, MBLCLPDI_00108, MBLCLPDI_00351, MBLCLPDI_00352, MBLCLPDI_01454, MBLCLPDI_00857, MBLCLPDI_00505, MBLCLPDI_00359, MBLCLPDI_00839, MBLCLPDI_00120, MBLCLPDI_00119, MBLCLPDI_00771, MBLCLPDI_00276, MBLCLPDI_01446, MBLCLPDI_01447, MBLCLPDI_00289